glutaryl-CoA degradation in an organism or community that the file does not name
Subsystem of F_prausnitzii_A2165 (cumbof/muODE), a genome-scale metabolic model of an organism or community that the file does not name. It holds 44 reactions and 6 genes.

1. Succinyl-CoA:acetyl-CoA C-acyltransferase (rxn00598_c0), EC 2.3.1.16, 2.3.1.9
   CoA + 3-Oxoadipyl-CoA => Acetyl-CoA + Succinyl-CoA  (cytosol)
   Genes: CP022479_1_355
   KEGG R00829; MetaNetX MNXR94967

2. Acetyl-CoA:acetyl-CoA C-acetyltransferase (rxn00178_c0), EC 2.3.1.16, 2.3.1.9
   2 Acetyl-CoA <=> CoA + Acetoacetyl-CoA  (cytosol)
   Genes: CP022479_1_355
   KEGG R00238; MetaNetX MNXR95194

3. (S)-3-Hydroxybutanoyl-CoA:NAD+ oxidoreductase (rxn01451_c0), EC 1.1.1.35
   NAD + (S)-3-Hydroxybutyryl-CoA <=> H+ + NADH + Acetoacetyl-CoA  (cytosol)
   Genes: CP022479_1_353
   KEGG R01975; MetaNetX MNXR100541

4. acetyl-CoA:propanoyl-CoA 2-C-acetyltransferase (rxn00676_c0), EC 2.3.1.16, 2.3.1.9
   Acetyl-CoA + Propionyl-CoA <=> CoA + 2-Methylacetoacetyl-CoA  (cytosol)
   Genes: CP022479_1_355
   KEGG R00927; MetaNetX MNXR95195

5. butanoyl-CoA:acetyl-CoA C-butanoyltransferase (rxn00874_c0), EC 2.3.1.16, 2.3.1.9
   Acetyl-CoA + Butyryl-CoA <=> CoA + 3-Oxohexanoyl-CoA  (cytosol)
   Genes: CP022479_1_355
   KEGG R01177; MetaNetX MNXR95196

6. (S)-Hydroxyhexanoyl-CoA:NAD+ oxidoreductase (rxn03249_c0), EC 1.1.1.35
   NAD + (S)-Hydroxyhexanoyl-CoA <=> H+ + NADH + 3-Oxohexanoyl-CoA  (cytosol)
   Genes: CP022479_1_353
   KEGG R04748; MetaNetX MNXR100543

7. Octanoyl-CoA:acetyl-CoA C-acyltransferase (rxn02680_c0), EC 2.3.1.16, 2.3.1.9
   Acetyl-CoA + Octanoyl-CoA <=> CoA + 3-Oxodecanoyl-CoA  (cytosol)
   Genes: CP022479_1_355
   KEGG R03778; MetaNetX MNXR95198

8. (S)-Hydroxydecanoyl-CoA:NAD+ oxidoreductase (rxn03244_c0), EC 1.1.1.35
   NAD + (S)-Hydroxydecanoyl-CoA <=> H+ + NADH + 3-Oxodecanoyl-CoA  (cytosol)
   Genes: CP022479_1_353
   KEGG R04743; MetaNetX MNXR100545

9. myristoyl-CoA:acetylCoA C-myristoyltransferase (rxn02804_c0), EC 2.3.1.16, 2.3.1.9
   Acetyl-CoA + Myristoyl-CoA <=> CoA + 3-Oxopalmitoyl-CoA  (cytosol)
   Genes: CP022479_1_355
   KEGG R03991; MetaNetX MNXR95203

10. (S)-3-Hydroxyhexadecanoyl-CoA:NAD+ oxidoreductase (rxn03239_c0), EC 1.1.1.35
   NAD + (S)-3-Hydroxyhexadecanoyl-CoA <=> H+ + NADH + 3-Oxopalmitoyl-CoA  (cytosol)
   Genes: CP022479_1_353
   KEGG R04737; MetaNetX MNXR100548

11. Decanoyl-CoA:acetyl-CoA C-acyltransferase (rxn03243_c0), EC 2.3.1.16, 2.3.1.9
   Acetyl-CoA + Decanoyl-CoA <=> CoA + 3-Oxododecanoyl-CoA  (cytosol)
   Genes: CP022479_1_355
   KEGG R04742; MetaNetX MNXR95200

12. (S)-3-Hydroxydodecanoyl-CoA:NAD+ oxidoreductase (rxn03242_c0), EC 1.1.1.35
   NAD + (S)-3-Hydroxydodecanoyl-CoA <=> H+ + NADH + 3-Oxododecanoyl-CoA  (cytosol)
   Genes: CP022479_1_353
   KEGG R04741; MetaNetX MNXR100546

13. Hexanoyl-CoA:acetyl-CoA C-acyltransferase (rxn03248_c0), EC 2.3.1.16, 2.3.1.9
   Acetyl-CoA + Hexanoyl-CoA <=> CoA + 3-Oxooctanoyl-CoA  (cytosol)
   Genes: CP022479_1_355
   KEGG R04747; MetaNetX MNXR109092

14. (S)-Hydroxyoctanoyl-CoA:NAD+ oxidoreductase (rxn03246_c0), EC 1.1.1.35
   NAD + (S)-Hydroxyoctanoyl-CoA <=> H+ + NADH + 3-Oxooctanoyl-CoA  (cytosol)
   Genes: CP022479_1_353
   KEGG R04745; MetaNetX MNXR100544

15. rxn03796 (rxn03796_c0), EC 2.3.1.16, 2.3.1.9
   CoA + Benzoyl acetyl-CoA <=> H+ + Acetyl-CoA + Benzoyl-CoA  (cytosol)
   Genes: CP022479_1_355
   KEGG R05506; MetaNetX MNXR109642

16. Acyl-CoA:acetyl-CoA C-acyltransferase (rxn05831_c0), EC 2.3.1.16, 2.3.1.9
   Acetyl-CoA + Acyl-CoA <=> CoA + 3-Oxoacyl-CoA  (cytosol)
   Genes: CP022479_1_355
   KEGG R00391; MetaNetX MNXR100928

17. (3S)-3-Hydroxyacyl-CoA:NAD+ oxidoreductase (rxn06037_c0), EC 1.1.1.35
   NAD + (S)-3-Hydroxyacyl-CoA <=> H+ + NADH + 3-Oxoacyl-CoA  (cytosol)
   Genes: CP022479_1_353
   KEGG R01778; MetaNetX MNXR100551

18. Lauroyl-CoA:acetyl-CoA C-acyltransferase (rxn06510_c0), EC 2.3.1.16, 2.3.1.9
   Acetyl-CoA + Lauroyl-CoA <=> CoA + 3-Oxotetradecanoyl-CoA  (cytosol)
   Genes: CP022479_1_355
   KEGG R03858; MetaNetX MNXR95201

19. (S)-3-Hydroxytetradecanoyl-CoA:NAD+ oxidoreductase (rxn06777_c0), EC 1.1.1.35
   H+ + NADH + 3-Oxotetradecanoyl-CoA => NAD + (S)-3-Hydroxytetradecanoyl-CoA  (cytosol)
   Genes: CP022479_1_353
   KEGG R04739; MetaNetX MNXR100547

20. rxn07681 (rxn07681_c0), EC 2.3.1.16, 2.3.1.9
   Acetyl-CoA + OPC6-CoA <=> CoA + 3-Oxo-OPC8-CoA  (cytosol)
   Genes: CP022479_1_355
   KEGG R07891; MetaNetX MNXR111474

21. rxn07680 (rxn07680_c0), EC 1.1.1.35
   NAD + 3-Hydroxy-OPC8-CoA <=> H+ + NADH + 3-Oxo-OPC8-CoA  (cytosol)
   Genes: CP022479_1_353
   KEGG R07890; MetaNetX MNXR111473

22. rxn07685 (rxn07685_c0), EC 2.3.1.16, 2.3.1.9
   Acetyl-CoA + OPC4-CoA <=> CoA + 3-Oxo-OPC6-CoA  (cytosol)
   Genes: CP022479_1_355
   KEGG R07895; MetaNetX MNXR111478

23. rxn07684 (rxn07684_c0), EC 1.1.1.35
   NAD + 3-Hydroxy-OPC6-CoA <=> H+ + NADH + 3-Oxo-OPC6-CoA  (cytosol)
   Genes: CP022479_1_353
   KEGG R07894; MetaNetX MNXR111477

24. rxn07689 (rxn07689_c0), EC 2.3.1.16, 2.3.1.9
   Acetyl-CoA + (+)-7-Isojasmonic acid CoA <=> CoA + 3-Oxo-OPC4-CoA  (cytosol)
   Genes: CP022479_1_355
   KEGG R07899; MetaNetX MNXR111482

25. rxn07688 (rxn07688_c0), EC 1.1.1.35
   NAD + 3-Hydroxy-OPC4-CoA <=> H+ + NADH + 3-Oxo-OPC4-CoA  (cytosol)
   Genes: CP022479_1_353
   KEGG R07898; MetaNetX MNXR111481

26. rxn07727 (rxn07727_c0), EC 2.3.1.16, 2.3.1.9
   Acetyl-CoA + (4Z,7Z,10Z,13Z,16Z,19Z)-Docosahexaenoyl-CoA <=> CoA + (6Z,9Z,12Z,15Z,18Z,21Z)-3-Oxotetracosahexa-6,9,12,15,18,21-enoyl-CoA  (cytosol)
   Genes: CP022479_1_355
   KEGG R07937; MetaNetX MNXR111520

27. rxn07743 (rxn07743_c0), EC 2.3.1.16, 2.3.1.9
   Acetyl-CoA + (4Z,7Z,10Z,13Z,16Z)-Docosapentaenoyl-CoA <=> CoA + (6Z,9Z,12Z,15Z,18Z)-3-Oxotetracosapenta-6,9,12,15,18-enoyl-CoA  (cytosol)
   Genes: CP022479_1_355
   KEGG R07953; MetaNetX MNXR111536

28. 7-methyl-3-oxo-6-octenoyl-CoA:acetyl-CoA C-acyltransferase (rxn07880_c0), EC 2.3.1.16, 2.3.1.9
   CoA + 7-Methyl-3-oxo-6-octenoyl-CoA <=> Acetyl-CoA + 5-Methylhex-4-enoyl-CoA  (cytosol)
   Genes: CP022479_1_355
   KEGG R08091; MetaNetX MNXR111670

29. 3-methylcrotonyl-CoA:acetyl-CoA C-acyltransferase (rxn07884_c0), EC 2.3.1.16, 2.3.1.9
   CoA + 5-Methyl-3-oxo-4-hexenoyl-CoA <=> H+ + Acetyl-CoA + Dimethylacryloyl-CoA  (cytosol)
   Genes: CP022479_1_355
   KEGG R08095; MetaNetX MNXR111674

30. Glutaryl-CoA:(acceptor) 2,3-oxidoreductase (decarboxylating) (rxn01802_c0), EC 1.3.8.6
   H+ + FAD + Glutaryl-CoA => CO2 + FADH2 + Crotonyl-CoA  (cytosol)
   Genes: CP022479_1_352
   KEGG R02487; MetaNetX MNXR100293

31. (S)-3-Hydroxybutanoyl-CoA hydro-lyase (rxn02167_c0), EC 4.2.1.150
   (S)-3-Hydroxybutyryl-CoA <=> H2O + Crotonyl-CoA  (cytosol)
   Genes: CP022479_1_354
   KEGG R03026; MetaNetX MNXR97883

32. (3R)-3-Hydroxybutanoyl-CoA hydro-lyase (rxn02168_c0), EC 4.2.1.150
   (R)-3-Hydroxybutanoyl-CoA <=> H2O + Crotonyl-CoA  (cytosol)
   Genes: CP022479_1_354
   KEGG R03027; MetaNetX MNXR107898

33. rxn03874 (rxn03874_c0), EC 4.2.1.150
   H2O + H+ + Crotonyl-CoA <=> 3-Hydroxybutanoyl-CoA  (cytosol)
   Genes: CP022479_1_354
   KEGG R05595; MetaNetX MNXR109706

34. Glutaconyl-1-CoA carboxy-lyase (rxn02169_c0), EC 1.3.8.6
   Glutaconyl-1-CoA => CO2 + Crotonyl-CoA  (cytosol)
   Genes: CP022479_1_2889 or CP022479_1_692 or CP022479_1_352
   KEGG R03028; MetaNetX MNXR107899

35. 3alpha,7alpha,24-trihydroxy-5beta-cholestanoyl-CoA:NAD+ oxidoreductase (rxn03287_c0), EC 1.1.1.35
   NAD + 3alpha,7alpha,24-Trihydroxy-5beta-cholestanoyl-CoA <=> H+ + NADH + 3alpha,7alpha-Dihydroxy-5beta-24-oxocholestanoyl-CoA  (cytosol)
   Genes: CP022479_1_353
   KEGG R04810; MetaNetX MNXR109134

36. acetyl-CoA C-acyltransferase, putative / 3-ketoacyl-CoA thiolase, putative (rxn03288_c0), EC 2.3.1.16, 2.3.1.9
   CoA + 3alpha,7alpha-Dihydroxy-5beta-24-oxocholestanoyl-CoA => Propionyl-CoA + Chenodeoxyglycocholoyl-CoA  (cytosol)
   Genes: CP022479_1_355

37. 3alpha,7alpha,12alpha,24-tetrahydroxy-5beta-cholestanoyl-CoA:NAD+ oxidoreductase (rxn03289_c0), EC 1.1.1.35
   NAD + 3alpha,7alpha,12alpha,24-Tetrahydroxy-5beta-cholestanoyl-CoA <=> H+ + NADH + 3alpha,7alpha,12alpha-Trihydroxy-5beta-24-oxocholestanoyl-CoA  (cytosol)
   Genes: CP022479_1_353
   KEGG R04812; MetaNetX MNXR109136

38. 3alpha,7alpha,12alpha,24-tetrahydroxy-5beta-cholestanoyl-CoA:NAD+ oxidoreductase (rxn15495_c0), EC 1.1.1.35
   NAD + (24R,25R)-3alpha,7alpha,12alpha,24-Tetrahydroxy-5beta-cholestan-26- oyl-CoA <=> H+ + NADH + 3alpha,7alpha,12alpha-Trihydroxy-5beta-24-oxocholestanoyl-CoA  (cytosol)
   Genes: CP022479_1_353

39. (3S)-3-Hydroxyacyl-CoA:NAD+ oxidoreductase (rxn03860_c0), EC 1.1.1.35
   NAD + (Hydroxymethylphenyl)succinyl-CoA <=> H+ + NADH + Benzoylsuccinyl-CoA  (cytosol)
   Genes: CP022479_1_353
   KEGG R05575; MetaNetX MNXR109693

40. (S)-3-hydroxyacyl-CoA:NAD+ oxidoreductase (rxn04750_c0), EC 1.1.1.35
   H+ + NADH + 3-Oxoadipyl-CoA => NAD + (3S)-3-Hydroxyadipyl-CoA  (cytosol)
   Genes: CP022479_1_353
   KEGG R06941; MetaNetX MNXR100555

41. 3-hydroxy-5-methylhex-4-enoyl-CoA:NAD+ oxidoreductase (rxn07883_c0), EC 1.1.1.35
   NAD + 3-Hydroxy-5-methylhex-4-enoyl-CoA <=> H+ + NADH + 5-Methyl-3-oxo-4-hexenoyl-CoA  (cytosol)
   Genes: CP022479_1_353
   KEGG R08094; MetaNetX MNXR111673

42. 3-hydroxyacyl-CoA dehydrogenase (3-oxooctadecanoyl-CoA) (rxn08700_c0), EC 1.1.1.35
   NAD + (S)-3-Hydroxyoctadecanoyl-CoA => H+ + NADH + 3-Oxostearoyl-CoA  (cytosol)
   Genes: CP022479_1_353

43. 3-ketoacyl-CoA thiolase (rxn08767_c0), EC 2.3.1.16, 2.3.1.9
   CoA + 3-Oxostearoyl-CoA => H+ + Acetyl-CoA + Palmitoyl-CoA  (cytosol)
   Genes: CP022479_1_355

44. 3-Hydroxy-2-methylpropanoate:NAD+ oxidoreductase (rxn15510_c0), EC 1.1.1.35
   NAD + (2R)-3-hydroxy-2-methylpropanoate <=> H+ + NADH + (2S)-2-methyl-3-oxopropanoate  (cytosol)
   Genes: CP022479_1_353

Genes: CP022479_1_355, CP022479_1_353, CP022479_1_352, CP022479_1_354, CP022479_1_2889, CP022479_1_692